192222.6 (emmamglass/PATHGENN): Riboflavin metabolism
Organism: Campylobacter jejuni subsp. jejuni NCTC 11168 = ATCC 700819
8 reactions and 7 genes.
The model file names no subsystems; reactions are grouped by the subsystem or pathway that their identifiers have in BiGG, VMH, KEGG or MetaCyc, so a group may be only a fragment of its pathway.
Identifiers like cje:Cj0996 are KEGG genes, often of other species, which seem to stand in for this genome's matching genes.

- GTP + 3 H2O => PPi + Formate + 2,5-Diamino-6-(5'-phosphoribosylamino)-4-pyrimidineone + 3 H+ in the cytosol. GTP 7,8-8,9-dihydrolase (diphosphate-forming) (EC 3.5.4.25), encoded by cje:Cj0996 or cje:Cj0572.
- H2O + H+ + 2,5-Diamino-6-(5'-phosphoribosylamino)-4-pyrimidineone => 5-Amino-6--5-phosphoribosylaminouracil + NH3 in the cytosol. 2,5-Diamino-6-hydroxy-4-(5-phosphoribosylamino)-pyrimidine 2-aminohydrolase (EC 3.5.4.26), encoded by cjp:A911_07810.
- 5-Amino-6--5-phosphoribitylaminouracil + NADP <=> NADPH + H+ + 5-Amino-6--5-phosphoribosylaminouracil in the cytosol. 5-Amino-6-(5-Phosphoribitylamino)Uracil:Nadp+ 1'-Oxidoreductase (EC 1.1.1.193), encoded by cjp:A911_07810.
- D-Ribulose5-phosphate => 3-4-dihydroxy-2-butanone4-phosphate + Formate + H+ in the cytosol. 3,4-Dihydroxy-2-butanone 4-phosphate synthase (EC 4.1.99.12), encoded by cje:Cj0572.
- 4--1-D-Ribitylamino-5-aminouracil + 3-4-dihydroxy-2-butanone4-phosphate => 6-7-Dimethyl-8--1-D-ribityllumazine + 2 H2O + Phosphate + H+ in the cytosol. 5-amino-6-(D-ribitylamino)uracil butanedionetransferase (EC 2.5.1.78), encoded by cje:Cj0383c.
- H+ + 2 6-7-Dimethyl-8--1-D-ribityllumazine => Riboflavin + 4--1-D-Ribitylamino-5-aminouracil in the cytosol. 6,7-Dimethyl-8-(1-D-ribityl)lumazine:6,7-dimethyl-8-(1-D-ribityl) (EC 2.5.1.9), encoded by cje:Cj1218c.
- Riboflavin + ATP <=> FMN + ADP in the cytosol. ATP:riboflavin 5'-phosphotransferase (EC 2.7.1.26), encoded by cje:Cj0589 or sbr:SY1_23010.
- ATP + FMN => FAD + PPi in the cytosol. ATP:FMN adenylyltransferase (EC 2.7.7.2), encoded by cje:Cj0589 or sbr:SY1_23010.